One subsystem of SRR22360833_bin.19 (ParkinsonLab/Chicken_microbiome), a genome-scale metabolic model of an organism or community that the file does not name: 3 reactions and 1 gene.

1. L-Leucine:2-oxoglutarate aminotransferase, EC 2.6.1.42
   2-Oxoglutarate + L-Leucine ⇌ L-Glutamate + 4MOP  (cytosol)
   Genes: k141_95553_2887_1844
   KEGG R01090; MetaNetX MNXR96229

2. L-Valine:2-oxoglutarate aminotransferase, EC 2.6.1.42
   2-Oxoglutarate + L-Valine ⇌ L-Glutamate + 3-Methyl-2-oxobutanoate  (cytosol)
   Genes: k141_95553_2887_1844
   KEGG R01214; MetaNetX MNXR96230

3. L-Isoleucine:2-oxoglutarate aminotransferase, EC 2.6.1.42
   2-Oxoglutarate + L-Isoleucine ⇌ L-Glutamate + 3MOP  (cytosol)
   Genes: k141_95553_2887_1844
   KEGG R02199; MetaNetX MNXR96228

Subsystem: L-isoleucine biosynthesis V